# De Novo Triacylglycerol Biosynthesis TG(19:0/i-24:0/a-15:0) (SMP0105369, PW106410)

Organism: Rattus norvegicus
Category: Metabolic

## Steps
1. NADH + Dihydroxyacetone phosphate + Hydrogen Ion => NAD + Glycerol 3-phosphate; catalyst: Glycerol-3-phosphate dehydrogenase [NAD(+)], cytoplasmic (Gpd1l)
2. Nonadecanoyl-CoA + Glycerol 3-phosphate => Coenzyme A + LPA(19:0/0:0); catalyst: Glycerol-3-phosphate acyltransferase 2, mitochondrial (Gpat2)
3. Transport: LPA(19:0/0:0) [Mitochondrial Outer Membrane] => LPA(19:0/0:0) [Endoplasmic Reticulum Membrane]
4. Isotetracosanoyl-CoA + LPA(19:0/0:0) => Coenzyme A + PA(19:0/i-24:0); catalyst: 1-acylglycerol-3-phosphate O-acyltransferase 1
5. Water + PA(19:0/i-24:0) => DG(19:0/i-24:0/0:0) + Phosphate; catalyst: Lipin 2
6. Anteisopentadecanoyl-CoA + DG(19:0/i-24:0/0:0) => Coenzyme A + TG(19:0/i-24:0/a-15:0); catalyst: Diacylglycerol O-acyltransferase (Dgat1)

## Linked pathways
Glycolysis via Dihydroxyacetone phosphate

## Proteins
Glycerol-3-phosphate dehydrogenase [NAD(+)] (Gpd1l, D3ZAP9); Glycerol-3-phosphate acyltransferase 2, mitochondrial (Gpat2, D3ZI76); 1-acylglycerol-3-phosphate O-acyltransferase 1; Lipin 2; Diacylglycerol O-acyltransferase 1 (Dgat1, Q9ERM3)

## Metabolites
Anteisopentadecanoyl-CoA; Coenzyme A; DG(19:0/i-24:0/0:0); Dihydroxyacetone phosphate; Glycerol 3-phosphate; Hydrogen Ion; Isotetracosanoyl-CoA; LPA(19:0/0:0); NAD; NADH; Nonadecanoyl-CoA; PA(19:0/i-24:0); Phosphate; TG(19:0/i-24:0/a-15:0); Water

## Summary
A triglyceride (TG, triacylglycerol, TAG, or triacylglyceride) is an ester derived from glycerol and three fatty acids. Triglycerides are the main constituents of body fat in humans and other animals, as well as vegetable fat. They are also present in the blood to enable the bidirectional transference of adipose fat and blood glucose from the liver, and are a major component of human skin oils (Wikipedia). De novo biosynthesis of triglycerides is also known as the phosphatidic acid pathway, and it is mainly associated with the liver and adipose tissue. All membrane-localized enzymes are coloured dark green in the image. First, dihydroxyacetone phosphate (or glycerone phosphate) from glycolysis is used by the cytosolic enzyme glycerol-3-phosphate dehydrogenase [NAD(+)] to synthesize sn-glycerol 3-phosphate. Second, the mitochondrial outer membrane enzyme glycerol-3-phosphate acyltransferase esterifies an acyl-group to the sn-1 position of sn-glycerol 3-phosphate to form 1-acyl-sn-glycerol 3-phosphate (lysophosphatidic acid or LPA). The next three steps are localized to the endoplasmic reticulum membrane. The enzyme 1-acyl-sn-glycerol-3-phosphate acyltransferase converts LPA into phosphatidic acid (1,2-diacyl-sn-glycerol 3-phosphate) by esterifying an acyl-group to the sn-2 position of the glycerol backbone. Next, magnesium-dependent phosphatidate phosphatase catalyzes the conversion of phosphatidic acid into diacylglycerol. Last, the enzyme diacylglycerol O-acyltransferase synthesizes triacylglycerol from diacylglycerol and a fatty acyl-CoA.